# Cardiolipin Biosynthesis CL(i-14:0/15:0/16:0/a-25:0) (PW234728)

Organism: Homo sapiens
Category: Metabolic

## Reactions among these elements
1. Dihydroxyacetone phosphate + NADH => Glycerol 3-phosphate + NAD; catalysed by Glycerol-3-phosphate dehydrogenase [NAD(+)], cytoplasmic (GPD1)
2. Isotetradecanoyl-CoA + Glycerol 3-phosphate => Coenzyme A + LysoPA(i-14:0/0:0); catalysed by Glycerol-3-phosphate acyltransferase (GPAM)

## Proteins
Glycerol-3-phosphate dehydrogenase [NAD(+)], cytoplasmic (GPD1, P21695); 1-Acyl-sn-glycerol-3-phosphate acyltransferase epsilon (AGPAT5, Q9NUQ2); Phosphatidate cytidylyltransferase 2 (CDS2, O95674); CDP-diacylglycerol--glycerol-3-phosphate 3-phosphatidyltransferase, mitochondrial (PGS1, Q32NB8); Phosphatidylglycerophosphatase and protein-tyrosine phosphatase 1 (PTPMT1, Q8WUK0); Cardiolipin synthase (CRLS1, Q9UJA2); Glycerol-3-phosphate acyltransferase

## Genes in the diagram
GPAM

## Metabolites
Coenzyme A; Cytidine monophosphate; Cytidine triphosphate; Dihydroxyacetone phosphate; Glycerol 3-phosphate; Hydrogen Ion; Isotetradecanoyl-CoA; LysoPA(i-14:0/0:0); NAD; NADH; Pentadecanoyl-CoA; PG(16:0/16:0); Phosphate; Pyrophosphate; Water

## Summary
Cardiolipin (CL) is an important component of the inner mitochondrial membrane where it constitutes about 20% of the total lipid composition. It is essential for the optimal function of numerous enzymes that are involved in mitochondrial energy metabolism (Wikipedia). Cardiolipin biosynthesis occurs mainly in the mitochondria, but there also exists an alternative synthesis route for CDP-diacylglycerol that takes place in the endoplasmic reticulum. This second route may supplement this pathway. All membrane-localized enzymes are coloured dark green in the image. First, dihydroxyacetone phosphate (or glycerone phosphate) from glycolysis is used by the cytosolic enzyme glycerol-3-phosphate dehydrogenase [NAD(+)] to synthesize sn-glycerol 3-phosphate. Second, the mitochondrial outer membrane enzyme glycerol-3-phosphate acyltransferase esterifies an acyl-group to the sn-1 position of sn-glycerol 3-phosphate to form 1-acyl-sn-glycerol 3-phosphate (lysophosphatidic acid or LPA). Third, the enzyme 1-acyl-sn-glycerol-3-phosphate acyltransferase converts LPA into phosphatidic acid (PA or 1,2-diacyl-sn-glycerol 3-phosphate) by esterifying an acyl-group to the sn-2 position of the glycerol backbone. PA is then transferred to the inner mitochondrial membrane to continue cardiolipin synthesis. Fourth, magnesium-dependent phosphatidate cytidylyltransferase catalyzes the conversion of PA into CDP-diacylglycerol. Fifth, CDP-diacylglycerol--glycerol-3-phosphate 3-phosphatidyltransferase synthesizes phosphatidylglycerophosphate (PGP). Sixth, phosphatidylglycerophosphatase and protein-tyrosine phosphatase dephosphorylates PGP to form phosphatidylglycerol (PG). Last, cardiolipin synthase catalyzes the synthesis of cardiolipin by transferring a phosphatidyl group from a second CDP-diacylglycerol to PG. It requires a divalent metal cation cofactor.

## References
PMID 16678169, PMID 21173190, PMID 22409430, PMID 16460752